De Novo Triacylglycerol Biosynthesis TG(14:0/20:4(5Z,8Z,11Z,14Z)/22:0) (SMP0073012, PW074028)

Organism: Bos taurus
Category: Metabolic

Reactions and transport:
1. NADH + Dihydroxyacetone phosphate + Hydrogen Ion => NAD + Glycerol 3-phosphate; enzyme: Glycerol-3-phosphate dehydrogenase [NAD(+)], cytoplasmic (GPD1)
2. Tetradecanoyl-CoA + Glycerol 3-phosphate => Coenzyme A + LPA(14:0/0:0); enzyme: Dihydroxyacetone phosphate acyltransferase (GNPAT)
3. Transport: LPA(14:0/0:0) [Mitochondrial Outer Membrane] => LPA(14:0/0:0) [Endoplasmic Reticulum Membrane]
4. Arachidonyl-CoA + LPA(14:0/0:0) => Coenzyme A + PA(14:0/20:4(5Z,8Z,11Z,14Z)); enzyme: 1-acyl-sn-glycerol-3-phosphate acyltransferase alpha (AGPAT1)
5. PA(14:0/20:4(5Z,8Z,11Z,14Z)) + Water => DG(14:0/20:4(5Z,8Z,11Z,14Z)/0:0) + Phosphate; enzyme: Lipin 1 (LPIN1)
6. DG(14:0/20:4(5Z,8Z,11Z,14Z)/0:0) + Docosanoyl-CoA => Coenzyme A + TG(14:0/20:4(5Z,8Z,11Z,14Z)/22:0); enzyme: Diacylglycerol O-acyltransferase 1 (DGAT1)

Linked pathways:
Glycolysis via Dihydroxyacetone phosphate

Proteins:
Glycerol-3-phosphate dehydrogenase [NAD(+)], cytoplasmic (GPD1, Q5EA88); Dihydroxyacetone phosphate acyltransferase (GNPAT, A4IF87); Lipin 1 (LPIN1, E1BPE8); Diacylglycerol O-acyltransferase 1 (DGAT1, Q8MK44); 1-acyl-sn-glycerol-3-phosphate acyltransferase alpha (AGPAT1, Q95JH2)

Metabolites:
Arachidonyl-CoA; Coenzyme A; DG(14:0/20:4(5Z,8Z,11Z,14Z)/0:0); Dihydroxyacetone phosphate; Docosanoyl-CoA; Glycerol 3-phosphate; Hydrogen Ion; LPA(14:0/0:0); NAD; NADH; PA(14:0/20:4(5Z,8Z,11Z,14Z)); Phosphate; TG(14:0/20:4(5Z,8Z,11Z,14Z)/22:0); Tetradecanoyl-CoA; Water

Description:
A triglyceride (TG, triacylglycerol, TAG, or triacylglyceride) is an ester derived from glycerol and three fatty acids. Triglycerides are the main constituents of body fat in humans and other animals, as well as vegetable fat. They are also present in the blood to enable the bidirectional transference of adipose fat and blood glucose from the liver, and are a major component of human skin oils (Wikipedia). De novo biosynthesis of triglycerides is also known as the phosphatidic acid pathway, and it is mainly associated with the liver and adipose tissue. All membrane-localized enzymes are coloured dark green in the image. First, dihydroxyacetone phosphate (or glycerone phosphate) from glycolysis is used by the cytosolic enzyme glycerol-3-phosphate dehydrogenase [NAD(+)] to synthesize sn-glycerol 3-phosphate. Second, the mitochondrial outer membrane enzyme glycerol-3-phosphate acyltransferase esterifies an acyl-group to the sn-1 position of sn-glycerol 3-phosphate to form 1-acyl-sn-glycerol 3-phosphate (lysophosphatidic acid or LPA). The next three steps are localized to the endoplasmic reticulum membrane. The enzyme 1-acyl-sn-glycerol-3-phosphate acyltransferase converts LPA into phosphatidic acid (1,2-diacyl-sn-glycerol 3-phosphate) by esterifying an acyl-group to the sn-2 position of the glycerol backbone. Next, magnesium-dependent phosphatidate phosphatase catalyzes the conversion of phosphatidic acid into diacylglycerol. Last, the enzyme diacylglycerol O-acyltransferase synthesizes triacylglycerol from diacylglycerol and a fatty acyl-CoA.